Methionine and cysteine metabolism in an organism or community that the file does not name
Subsystem of Skeletal Muscle ['T3(81360)'] (ACabbia/tissueModels-distance), a genome-scale metabolic model of an organism or community that the file does not name. It holds 6 reactions and 12 genes.
The model file names no subsystems; reactions are grouped by the subsystem or pathway that their identifiers have in BiGG, VMH, KEGG or MetaCyc, so a group may be only a fragment of its pathway.

1. adenosylhomocysteinase
   S-adenosyl-L-homocysteine + water <=> adenosine + L-homocysteine  (cytoplasm)
   Genes: HGNC:343 or HGNC:344

2. 3-Mercaptolactate:NAD+ oxidoreductase
   3-mercaptolactic acid + NAD(1-) <=> proton + 3-mercaptopyruvate + NADH(2-)  (cytoplasm)
   Genes: HGNC:21481 or HGNC:28335 or HGNC:30866 or (HGNC:6535 and HGNC:6541) or HGNC:6535 or HGNC:6541 or HGNC:6544

3. Sulfite:oxygen oxidoreductase Sulfur metabolism EC:1.8.3.1
   water + dioxygen + hydrogensulfite => hydrogen peroxide + sulfate  (mitochondrion)
   Genes: HGNC:11460

4. L-Serine hydro-lyase (adding homocysteine) Glycine, serine and threonine metabolism EC:4.2.1.22
   hydrosulfide + proton + L-serine => L-cysteine + water  (cytoplasm)
   Genes: HGNC:1550

5. NADPH:CoA-glutathione oxidoreductase EC:1.8.1.9, EC 1.8.1.10
   2 L-cysteine + NADP(3-) <=> L-cystine + proton + NADPH(4-)  (cytoplasm)
   Genes: HGNC:12437 or HGNC:18155

6. Formation of sulfocysteine
   L-cysteine + 3 proton + sulfate <=> water + S-sulfo-L-cysteine  (cytoplasm)

Genes: HGNC:343, HGNC:344, HGNC:21481, HGNC:28335, HGNC:30866, HGNC:6535, HGNC:6541, HGNC:6544, HGNC:12437, HGNC:18155, HGNC:11460, HGNC:1550